Path2Models BMID000000142365: Riboflavin metabolism
Organism: Escherichia coli LF82
13 reactions and 18 genes.
The model assigns no subsystems; reactions are grouped by the KEGG pathway of their KEGG reaction, so a group may be only a fragment of its pathway. Arrows are two-way because the pipeline did not curate directions.

reaction | equation | compartment | EC | gene rule | PMID
MNXR55426_i: ATP:FMN adenylyltransferase | H(+) + ATP + flavin mononucleotide <-> diphosphate(3-) + FAD | intracellular | 2.7.7.2 | LF82_1882 or MetaCyc_GJE3_23_MONOMER | -
MNXR2835_i: GTP 7,8-8,9-dihydrolase (diphosphate-forming) | 3 H2O + GTP <-> 2 H(+) + diphosphate(3-) + formate + 2,5-diamino-4-hydroxy-6-(5-phosphonatoribosylamino)pyrimidine(3-) | intracellular | 3.5.4.25 | LF82_1877 or MetaCyc_GJE3_3098_MONOMER | -
MNXR1583_i: 2,5-Diamino-6-hydroxy-4-(5-phosphoribosylamino)-pyrimidine 2-aminohydrolase | H(+) + H2O + 2,5-diamino-4-hydroxy-6-(5-phosphonatoribosylamino)pyrimidine(3-) <-> NH4(+) + 5-amino-6-(5-phospho-D-ribosylamino)uracil | intracellular | 3.5.4.26 | LF82_1880 or MetaCyc_GJE3_394_MONOMER | -
MNXR745_i: 5-amino-6-(5-phosphoribitylamino)uracil:NADP+ 1'-oxidoreductase | H(+) + 5-amino-6-(5-phospho-D-ribosylamino)uracil + NADPH <-> 5-amino-6-(5-phospho-D-ribitylamino)uracil + NADP(+) | intracellular | 1.1.1.193 | LF82_1880 or MetaCyc_GJE3_394_MONOMER | -
MNXR4352_i: R07280 | 5-amino-6-(D-ribitylamino)uracil + phosphate <-> 5-amino-6-(5-phospho-D-ribitylamino)uracil + H2O | intracellular | 3.1.3.- | - | -
MNXR55424_i: FMNH2:NADP+ oxidoreductase | 2 H(+) + flavin mononucleotide + NADPH <-> FMNH2 + NADP(+) | intracellular | 1.5.1.-, 1.5.1.29, 1.5.1.38, 1.5.1.39 | LF82_2192 or LF82_0736 or MetaCyc_GJE3_876_MONOMER or MetaCyc_GJE3_987_MONOMER or MetaCyc_GJE3_3920_MONOMER | -
MNXR55427_i: FMNH2:NAD+ oxidoreductase | 2 H(+) + NADH(2-) + flavin mononucleotide <-> FMNH2 + NAD(+) | intracellular | 1.5.1.-, 1.5.1.29, 1.5.1.39, 1.5.1.41, 1.5.1.42 | LF82_0736 or LF82_2192 | -
MNXR55201_i: D-ribulose 5-phosphate formate-lyase (L-3,4-dihydroxybutan-2-one 4-phosphate-forming) | H(+) + 1-deoxy-L-glycero-tetrulose 4-phosphate + formate <-> D-ribulose 5-phosphate(2-) | intracellular | 4.1.99.12 | LF82_1878 or MetaCyc_GJE3_3098_MONOMER | -
MNXR54973_i: riboflavin-5-phosphate phosphohydrolase (acid optimum) | H2O + flavin mononucleotide <-> riboflavin + phosphate | intracellular | 3.1.3.-, 3.1.3.2 | LF82_0099 or LF82_0100 | -
MNXR55877_i: ATP:riboflavin 5'-phosphotransferase | H(+) + flavin mononucleotide + ADP <-> riboflavin + ATP | intracellular | 2.7.1.26 | LF82_1882 or MetaCyc_GJE3_23_MONOMER | -
MNXR4584_i: 6,7-Dimethyl-8-(1-D-ribityl)lumazine:6,7-dimethyl-8-(1-D-ribityl)lumazine 2,3-butanediyltransferase | H(+) + riboflavin + 5-amino-6-(D-ribitylamino)uracil <-> H(+) + 2 6,7-dimethyl-8-(1-D-ribityl)lumazine | intracellular | 2.5.1.9 | LF82_1879 or MetaCyc_GJE3_1656_MONOMER | -
MNXR55878_i: 5-amino-6-(D-ribitylamino)uracil butanedionetransferase | H(+) + 6,7-dimethyl-8-(1-D-ribityl)lumazine + 2 H2O + phosphate <-> H(+) + 1-deoxy-L-glycero-tetrulose 4-phosphate + 5-amino-6-(D-ribitylamino)uracil | intracellular | 2.5.1.78, 2.5.1.9 | LF82_1881 or MetaCyc_GJE3_395_MONOMER | -
MNXR57281_i: CTP:riboflavin 5'-phosphotransferase | H(+) + CDP + flavin mononucleotide <-> riboflavin + CTP(3-) | intracellular | 2.7.1.161 | LF82_1882 | -

Genes: LF82_1878, MetaCyc_GJE3_3098_MONOMER, LF82_1882, MetaCyc_GJE3_23_MONOMER, LF82_0099, LF82_0100, LF82_1877, LF82_1880, MetaCyc_GJE3_394_MONOMER, LF82_1881, MetaCyc_GJE3_395_MONOMER, LF82_1879, MetaCyc_GJE3_1656_MONOMER, LF82_2192, LF82_0736, MetaCyc_GJE3_876_MONOMER, MetaCyc_GJE3_987_MONOMER, MetaCyc_GJE3_3920_MONOMER